SRR9220250.asm1 (Gibbons-Lab/2021_microbiome_course_data): Fatty acid activation
Organism: an organism or community that the file does not name
7 reactions and 6 genes.
The model file names no subsystems; reactions are grouped by the subsystem or pathway that their identifiers have in BiGG, VMH, KEGG or MetaCyc, so a group may be only a fragment of its pathway.

1. Fatty acid  CoA ligase  hexadecanoate, EC 6.2.1.3
   ATP + Coenzyme A + Hexadecanoate (n-C16:0) => AMP + Palmitoyl-CoA (n-C16:0CoA) + Diphosphate  (cytosol)
   Genes: k141_10_26 or k141_26_14 or k141_67_46 or k141_80_37 or k141_89_8

2. Fatty acid  CoA ligase  hexadecenoate
   ATP + Coenzyme A + Hexadecenoate (n-C16:1) => AMP + Hexadecenoyl-CoA (n-C16:1CoA) + Diphosphate  (cytosol)
   Genes: k141_10_26 or k141_26_14 or k141_67_46 or k141_80_37 or k141_89_8

3. Fatty acid  CoA ligase  octadecanoate, EC 6.2.1.3
   ATP + Coenzyme A + Octadecanoate (n-C18:0) => AMP + Diphosphate + Stearoyl-CoA (n-C18:0CoA)  (cytosol)
   Genes: k141_10_26 or k141_26_14 or k141_67_46 or k141_80_37 or k141_89_8

4. Fatty acid  CoA ligase  octadecenoate
   ATP + Coenzyme A + Octadecenoate (n-C18:1) => AMP + Octadecenoyl-CoA (n-C18:1CoA) + Diphosphate  (cytosol)
   Genes: k141_10_26 or k141_26_14 or k141_67_46 or k141_68_6 or k141_80_37 or k141_89_8

5. Fatty-acid--CoA ligase
   ATP + Coenzyme A + Vaccenic acid => AMP + Diphosphate + Vaccenyl coenzyme A  (cytosol)
   Genes: k141_26_14 or k141_80_37

6. Linoleic acid:CoA ligase (AMP-forming), EC 6.2.1.3
   ATP + Coenzyme A + Linoleic acid (all cis C18:2) n-6 => AMP + Linoleic coenzyme A + Diphosphate  (cytosol)
   Genes: k141_10_26 or k141_26_14 or k141_67_46 or k141_80_37 or k141_89_8

7. Fatty-acid--CoA ligase (octanoate), EC 6.2.1.3
   ATP + Coenzyme A + Octanoate (n-C8:0) => AMP + Octanoyl-CoA (n-C8:0CoA) + Diphosphate  (cytosol)
   Genes: k141_10_26 or k141_26_14 or k141_67_46 or k141_80_37 or k141_89_8

Genes: k141_10_26, k141_26_14, k141_67_46, k141_80_37, k141_89_8, k141_68_6